One subsystem of target_model_Cluster29_nrps (kaist-sbml/gem), a genome-scale metabolic model of an organism or community that the file does not name: 232 reactions and 86 genes (part 2 of 3).

79. enoyl-[acyl-carrier-protein] reductase (NADH) (iso-C12:0)
   H+ + Nicotinamide adenine dinucleotide - reduced + trans-isododec-2-enoyl-[acyl-carrier protein] => Isododecanoyl-ACP (iso-C12:0ACP) + Nicotinamide adenine dinucleotide  (cytoplasm)
   Genes: SVEN_RS07100 or SVEN_RS30705

80. 3-oxoacyl-[acyl-carrier-protein] synthase (iso-C14:0)
   Isododecanoyl-ACP (iso-C12:0ACP) + H+ + Malonyl-[acyl-carrier protein] => 3-Oxoisotetradecanoyl-[acyl-carrier protein] + acyl carrier protein + CO2  (cytoplasm)
   Genes: SVEN_RS10855 or SVEN_RS30915 or SVEN_RS33660 or SVEN_RS30710 or SVEN_RS10855 or SVEN_RS33655 or SVEN_RS30915 or SVEN_RS29670 or SVEN_RS33660 or SVEN_RS29650 or SVEN_RS30710

81. 3-oxoacyl-[acyl-carrier-protein] reductase (iso-C14:0)
   H+ + 3-Oxoisotetradecanoyl-[acyl-carrier protein] + Nicotinamide adenine dinucleotide phosphate - reduced <=> (R)-3-Hydroxyisotetradecanoyl-[acyl-carrier protein] + Nicotinamide adenine dinucleotide phosphate  (cytoplasm)
   Genes: SVEN_RS05880 or SVEN_RS07770 or SVEN_RS07105 or SVEN_RS04390 or SVEN_RS30945 or SVEN_RS29680 or SVEN_RS08140 or SVEN_RS07770 or SVEN_RS08135 or SVEN_RS07105 or SVEN_RS09815 or SVEN_RS04390 or SVEN_RS14785 or SVEN_RS30945 or SVEN_RS09090 or SVEN_RS10985 or SVEN_RS02390 or SVEN_RS29170 or SVEN_RS26830 or SVEN_RS30320 or SVEN_RS07245 or SVEN_RS29625 or SVEN_RS24335 or SVEN_RS20315 or SVEN_RS04390 or SVEN_RS10985 or SVEN_RS02390 or SVEN_RS30320

82. 3-hydroxyacyl-[acyl-carrier-protein] dehydratase (iso-C14:0)
   (R)-3-Hydroxyisotetradecanoyl-[acyl-carrier protein] => trans-isoetradec-2-enoyl-[acyl-carrier protein] + H2O  (cytoplasm)

83. enoyl-[acyl-carrier-protein] reductase (NADH) (iso-C14:0)
   Nicotinamide adenine dinucleotide - reduced + trans-isoetradec-2-enoyl-[acyl-carrier protein] + H+ => Nicotinamide adenine dinucleotide + Isomyristoyl-ACP (iso-C14:0ACP)  (cytoplasm)
   Genes: SVEN_RS07100 or SVEN_RS30705

84. 3-oxoacyl-[acyl-carrier-protein] synthase (iso-C16:0)
   H+ + Isomyristoyl-ACP (iso-C14:0ACP) + Malonyl-[acyl-carrier protein] => 3-Oxoisohexadecanoyl-[acyl-carrier protein] + acyl carrier protein + CO2  (cytoplasm)
   Genes: SVEN_RS10855 or SVEN_RS30915 or SVEN_RS33660 or SVEN_RS30710 or SVEN_RS10855 or SVEN_RS33655 or SVEN_RS30915 or SVEN_RS29670 or SVEN_RS33660 or SVEN_RS29650 or SVEN_RS30710

85. 3-oxoacyl-[acyl-carrier-protein] reductase (iso-C16:0)
   H+ + 3-Oxoisohexadecanoyl-[acyl-carrier protein] + Nicotinamide adenine dinucleotide phosphate - reduced <=> Nicotinamide adenine dinucleotide phosphate + R-3-hydroxyisopalmitoyl-[acyl-carrier protein]  (cytoplasm)
   Genes: SVEN_RS05880 or SVEN_RS07770 or SVEN_RS07105 or SVEN_RS04390 or SVEN_RS30945 or SVEN_RS29680 or SVEN_RS08140 or SVEN_RS07770 or SVEN_RS08135 or SVEN_RS07105 or SVEN_RS09815 or SVEN_RS04390 or SVEN_RS14785 or SVEN_RS30945 or SVEN_RS09090 or SVEN_RS10985 or SVEN_RS02390 or SVEN_RS29170 or SVEN_RS26830 or SVEN_RS30320 or SVEN_RS07245 or SVEN_RS29625 or SVEN_RS24335 or SVEN_RS20315 or SVEN_RS04390 or SVEN_RS10985 or SVEN_RS02390 or SVEN_RS30320

86. 3-hydroxyacyl-[acyl-carrier-protein] dehydratase (iso-C16:0)
   R-3-hydroxyisopalmitoyl-[acyl-carrier protein] => trans-isohexadec-2-enoyl-[acyl-carrier protein] + H2O  (cytoplasm)

87. enoyl-[acyl-carrier-protein] reductase (NADH) (iso-C16:0)
   Nicotinamide adenine dinucleotide - reduced + H+ + trans-isohexadec-2-enoyl-[acyl-carrier protein] => Isopalmitoyl-ACP (iso-C16:0ACP) + Nicotinamide adenine dinucleotide  (cytoplasm)
   Genes: SVEN_RS07100 or SVEN_RS30705

88. 3-oxoacyl-[acyl-carrier-protein] synthase (iso-C18:0)
   H+ + Malonyl-[acyl-carrier protein] + Isopalmitoyl-ACP (iso-C16:0ACP) => 3-Oxoisooctadecanoyl-[acyl-carrier protein] + acyl carrier protein + CO2  (cytoplasm)
   Genes: SVEN_RS10855 or SVEN_RS30915 or SVEN_RS33660 or SVEN_RS30710 or SVEN_RS10855 or SVEN_RS33655 or SVEN_RS30915 or SVEN_RS29670 or SVEN_RS33660 or SVEN_RS29650 or SVEN_RS30710

89. 3-oxoacyl-[acyl-carrier-protein] reductase (iso-C18:0)
   H+ + Nicotinamide adenine dinucleotide phosphate - reduced + 3-Oxoisooctadecanoyl-[acyl-carrier protein] <=> (R)-3-Hydroxyisooctadecanoyl-[acyl-carrier protein] + Nicotinamide adenine dinucleotide phosphate  (cytoplasm)
   Genes: SVEN_RS05880 or SVEN_RS07770 or SVEN_RS07105 or SVEN_RS04390 or SVEN_RS30945 or SVEN_RS29680 or SVEN_RS08140 or SVEN_RS07770 or SVEN_RS08135 or SVEN_RS07105 or SVEN_RS09815 or SVEN_RS04390 or SVEN_RS14785 or SVEN_RS30945 or SVEN_RS09090 or SVEN_RS10985 or SVEN_RS02390 or SVEN_RS29170 or SVEN_RS26830 or SVEN_RS30320 or SVEN_RS07245 or SVEN_RS29625 or SVEN_RS24335 or SVEN_RS20315 or SVEN_RS04390 or SVEN_RS10985 or SVEN_RS02390 or SVEN_RS30320

90. enoyl-[acyl-carrier-protein] reductase (NADPH) (iso-C16:0)
   H+ + Nicotinamide adenine dinucleotide phosphate - reduced + trans-isohexadec-2-enoyl-[acyl-carrier protein] => Isopalmitoyl-ACP (iso-C16:0ACP) + Nicotinamide adenine dinucleotide phosphate  (cytoplasm)
   Genes: SVEN_RS07100 or SVEN_RS30705

91. enoyl-[acyl-carrier-protein] reductase (NADPH) (iso-C14:0)
   H+ + Nicotinamide adenine dinucleotide phosphate - reduced + trans-isoetradec-2-enoyl-[acyl-carrier protein] => Isomyristoyl-ACP (iso-C14:0ACP) + Nicotinamide adenine dinucleotide phosphate  (cytoplasm)
   Genes: SVEN_RS07100 or SVEN_RS30705

92. enoyl-[acyl-carrier-protein] reductase (NADPH) (iso-C12:0)
   H+ + trans-isododec-2-enoyl-[acyl-carrier protein] + Nicotinamide adenine dinucleotide phosphate - reduced => Isododecanoyl-ACP (iso-C12:0ACP) + Nicotinamide adenine dinucleotide phosphate  (cytoplasm)
   Genes: SVEN_RS07100 or SVEN_RS30705

93. enoyl-[acyl-carrier-protein] reductase (NADPH) (iso-C10:0)
   H+ + Nicotinamide adenine dinucleotide phosphate - reduced + trans-isodec-2-enoyl-[acyl-carrier protein] => Isodecanoyl-ACP (iso-C10:0ACP) + Nicotinamide adenine dinucleotide phosphate  (cytoplasm)
   Genes: SVEN_RS07100 or SVEN_RS30705

94. enoyl-[acyl-carrier-protein] reductase (NADPH) (iso-C8:0)
   trans-isooct-2-enoyl-[acyl-carrier protein] + Nicotinamide adenine dinucleotide phosphate - reduced + H+ => Nicotinamide adenine dinucleotide phosphate + Isooctanoyl-ACP (iso-C8:0ACP)  (cytoplasm)
   Genes: SVEN_RS07100 or SVEN_RS30705

95. enoyl-[acyl-carrier-protein] reductase (NADPH) (iso-C6:0)
   H+ + trans-isohex-2-enoyl-[acyl-carrier protein] + Nicotinamide adenine dinucleotide phosphate - reduced => Isohexanoyl-ACP (iso-C6:0ACP) + Nicotinamide adenine dinucleotide phosphate  (cytoplasm)
   Genes: SVEN_RS07100 or SVEN_RS30705

96. 3-oxoacyl-[acyl-carrier-protein] synthase (iso-C7:0)
   H+ + Isovaleryl-ACP (iso-C5:0ACP) + Malonyl-[acyl-carrier protein] => 3-Oxoisoheptanoyl-[acyl-carrier protein] + acyl carrier protein + CO2  (cytoplasm)
   Genes: SVEN_RS10855 or SVEN_RS30915 or SVEN_RS33660 or SVEN_RS30710 or SVEN_RS10855 or SVEN_RS33655 or SVEN_RS30915 or SVEN_RS29670 or SVEN_RS33660 or SVEN_RS29650 or SVEN_RS30710

97. 3-oxoacyl-[acyl-carrier-protein] reductase (iso-C7:0)
   H+ + 3-Oxoisoheptanoyl-[acyl-carrier protein] + Nicotinamide adenine dinucleotide phosphate - reduced <=> (R)-3-Hydroxyisoheptanoyl-[acyl-carrier protein] + Nicotinamide adenine dinucleotide phosphate  (cytoplasm)
   Genes: SVEN_RS05880 or SVEN_RS07770 or SVEN_RS07105 or SVEN_RS04390 or SVEN_RS30945 or SVEN_RS29680 or SVEN_RS08140 or SVEN_RS07770 or SVEN_RS08135 or SVEN_RS07105 or SVEN_RS09815 or SVEN_RS04390 or SVEN_RS14785 or SVEN_RS30945 or SVEN_RS09090 or SVEN_RS10985 or SVEN_RS02390 or SVEN_RS29170 or SVEN_RS26830 or SVEN_RS30320 or SVEN_RS07245 or SVEN_RS29625 or SVEN_RS24335 or SVEN_RS20315 or SVEN_RS04390 or SVEN_RS10985 or SVEN_RS02390 or SVEN_RS30320

98. 3-hydroxyacyl-[acyl-carrier-protein] dehydratase (iso-C7:0)
   (R)-3-Hydroxyisoheptanoyl-[acyl-carrier protein] => H2O + trans-isohep-2-enoyl-[acyl-carrier protein]  (cytoplasm)

99. enoyl-[acyl-carrier-protein] reductase (NADH) (iso-C7:0)
   Nicotinamide adenine dinucleotide - reduced + H+ + trans-isohep-2-enoyl-[acyl-carrier protein] => Nicotinamide adenine dinucleotide + Isoheptanoyl-ACP (iso-C7:0ACP)  (cytoplasm)
   Genes: SVEN_RS07100 or SVEN_RS30705

100. 3-oxoacyl-[acyl-carrier-protein] synthase (iso-C9:0)
   H+ + Isoheptanoyl-ACP (iso-C7:0ACP) + Malonyl-[acyl-carrier protein] => acyl carrier protein + CO2 + 3-Oxoisononanoyl-[acyl-carrier protein]  (cytoplasm)
   Genes: SVEN_RS10855 or SVEN_RS30915 or SVEN_RS33660 or SVEN_RS30710 or SVEN_RS10855 or SVEN_RS33655 or SVEN_RS30915 or SVEN_RS29670 or SVEN_RS33660 or SVEN_RS29650 or SVEN_RS30710

101. 3-oxoacyl-[acyl-carrier-protein] reductase (iso-C9:0)
   H+ + 3-Oxoisononanoyl-[acyl-carrier protein] + Nicotinamide adenine dinucleotide phosphate - reduced <=> (R)-3-Hydroxyisononanoyl-[acyl-carrier protein] + Nicotinamide adenine dinucleotide phosphate  (cytoplasm)
   Genes: SVEN_RS05880 or SVEN_RS07770 or SVEN_RS07105 or SVEN_RS04390 or SVEN_RS30945 or SVEN_RS29680 or SVEN_RS08140 or SVEN_RS07770 or SVEN_RS08135 or SVEN_RS07105 or SVEN_RS09815 or SVEN_RS04390 or SVEN_RS14785 or SVEN_RS30945 or SVEN_RS09090 or SVEN_RS10985 or SVEN_RS02390 or SVEN_RS29170 or SVEN_RS26830 or SVEN_RS30320 or SVEN_RS07245 or SVEN_RS29625 or SVEN_RS24335 or SVEN_RS20315 or SVEN_RS04390 or SVEN_RS10985 or SVEN_RS02390 or SVEN_RS30320

102. 3-hydroxyacyl-[acyl-carrier-protein] dehydratase (iso-C9:0)
   (R)-3-Hydroxyisononanoyl-[acyl-carrier protein] => trans-isonon-2-enoyl-[acyl-carrier protein] + H2O  (cytoplasm)

103. enoyl-[acyl-carrier-protein] reductase (NADH) (iso-C9:0)
   trans-isonon-2-enoyl-[acyl-carrier protein] + H+ + Nicotinamide adenine dinucleotide - reduced => Nicotinamide adenine dinucleotide + Isononanoyl-ACP (iso-C9:0ACP)  (cytoplasm)
   Genes: SVEN_RS07100 or SVEN_RS30705

104. 3-oxoacyl-[acyl-carrier-protein] synthase (iso-C11:0)
   H+ + Isononanoyl-ACP (iso-C9:0ACP) + Malonyl-[acyl-carrier protein] => acyl carrier protein + 3-Oxoisoundecanoyl-[acyl-carrier protein] + CO2  (cytoplasm)
   Genes: SVEN_RS10855 or SVEN_RS30915 or SVEN_RS33660 or SVEN_RS30710 or SVEN_RS10855 or SVEN_RS33655 or SVEN_RS30915 or SVEN_RS29670 or SVEN_RS33660 or SVEN_RS29650 or SVEN_RS30710

105. 3-oxoacyl-[acyl-carrier-protein] reductase (iso-C11:0)
   3-Oxoisoundecanoyl-[acyl-carrier protein] + Nicotinamide adenine dinucleotide phosphate - reduced + H+ <=> (R)-3-Hydroxyisoundecanoyl-[acyl-carrier protein] + Nicotinamide adenine dinucleotide phosphate  (cytoplasm)
   Genes: SVEN_RS05880 or SVEN_RS07770 or SVEN_RS07105 or SVEN_RS04390 or SVEN_RS30945 or SVEN_RS29680 or SVEN_RS08140 or SVEN_RS07770 or SVEN_RS08135 or SVEN_RS07105 or SVEN_RS09815 or SVEN_RS04390 or SVEN_RS14785 or SVEN_RS30945 or SVEN_RS09090 or SVEN_RS10985 or SVEN_RS02390 or SVEN_RS29170 or SVEN_RS26830 or SVEN_RS30320 or SVEN_RS07245 or SVEN_RS29625 or SVEN_RS24335 or SVEN_RS20315 or SVEN_RS04390 or SVEN_RS10985 or SVEN_RS02390 or SVEN_RS30320

106. 3-hydroxyacyl-[acyl-carrier-protein] dehydratase (iso-C11:0)
   (R)-3-Hydroxyisoundecanoyl-[acyl-carrier protein] => H2O + trans-isoundec-2-enoyl-[acyl-carrier protein]  (cytoplasm)

107. enoyl-[acyl-carrier-protein] reductase (NADH) (iso-C11:0)
   Nicotinamide adenine dinucleotide - reduced + H+ + trans-isoundec-2-enoyl-[acyl-carrier protein] => Isoundecanoyl-ACP (iso-C11:0ACP) + Nicotinamide adenine dinucleotide  (cytoplasm)
   Genes: SVEN_RS07100 or SVEN_RS30705

108. 3-oxoacyl-[acyl-carrier-protein] synthase (iso-C13:0)
   H+ + Isoundecanoyl-ACP (iso-C11:0ACP) + Malonyl-[acyl-carrier protein] => 3-Oxoisotridecanoyl-[acyl-carrier protein] + acyl carrier protein + CO2  (cytoplasm)
   Genes: SVEN_RS10855 or SVEN_RS30915 or SVEN_RS33660 or SVEN_RS30710 or SVEN_RS10855 or SVEN_RS33655 or SVEN_RS30915 or SVEN_RS29670 or SVEN_RS33660 or SVEN_RS29650 or SVEN_RS30710

109. 3-oxoacyl-[acyl-carrier-protein] reductase (iso-C13:0)
   H+ + Nicotinamide adenine dinucleotide phosphate - reduced + 3-Oxoisotridecanoyl-[acyl-carrier protein] <=> (R)-3-Hydroxyisotridecanoyl-[acyl-carrier protein] + Nicotinamide adenine dinucleotide phosphate  (cytoplasm)
   Genes: SVEN_RS05880 or SVEN_RS07770 or SVEN_RS07105 or SVEN_RS04390 or SVEN_RS30945 or SVEN_RS29680 or SVEN_RS08140 or SVEN_RS07770 or SVEN_RS08135 or SVEN_RS07105 or SVEN_RS09815 or SVEN_RS04390 or SVEN_RS14785 or SVEN_RS30945 or SVEN_RS09090 or SVEN_RS10985 or SVEN_RS02390 or SVEN_RS29170 or SVEN_RS26830 or SVEN_RS30320 or SVEN_RS07245 or SVEN_RS29625 or SVEN_RS24335 or SVEN_RS20315 or SVEN_RS04390 or SVEN_RS10985 or SVEN_RS02390 or SVEN_RS30320

110. 3-hydroxyacyl-[acyl-carrier-protein] dehydratase (iso-C13:0)
   (R)-3-Hydroxyisotridecanoyl-[acyl-carrier protein] => trans-isotridec-2-enoyl-[acyl-carrier protein] + H2O  (cytoplasm)

111. enoyl-[acyl-carrier-protein] reductase (NADH) (iso-C13:0)
   trans-isotridec-2-enoyl-[acyl-carrier protein] + H+ + Nicotinamide adenine dinucleotide - reduced => Isotridecanoyl-ACP (iso-C13:0ACP) + Nicotinamide adenine dinucleotide  (cytoplasm)
   Genes: SVEN_RS07100 or SVEN_RS30705

112. 3-oxoacyl-[acyl-carrier-protein] synthase (iso-C15:0)
   H+ + Isotridecanoyl-ACP (iso-C13:0ACP) + Malonyl-[acyl-carrier protein] => acyl carrier protein + 3-Oxoisopentadecanoyl-[acyl-carrier protein] + CO2  (cytoplasm)
   Genes: SVEN_RS10855 or SVEN_RS30915 or SVEN_RS33660 or SVEN_RS30710 or SVEN_RS10855 or SVEN_RS33655 or SVEN_RS30915 or SVEN_RS29670 or SVEN_RS33660 or SVEN_RS29650 or SVEN_RS30710

113. 3-oxoacyl-[acyl-carrier-protein] reductase (iso-C15:0)
   H+ + 3-Oxoisopentadecanoyl-[acyl-carrier protein] + Nicotinamide adenine dinucleotide phosphate - reduced <=> Nicotinamide adenine dinucleotide phosphate + (R)-3-Hydroxyisopentadecanoyl-[acyl-carrier protein]  (cytoplasm)
   Genes: SVEN_RS05880 or SVEN_RS07770 or SVEN_RS07105 or SVEN_RS04390 or SVEN_RS30945 or SVEN_RS29680 or SVEN_RS08140 or SVEN_RS07770 or SVEN_RS08135 or SVEN_RS07105 or SVEN_RS09815 or SVEN_RS04390 or SVEN_RS14785 or SVEN_RS30945 or SVEN_RS09090 or SVEN_RS10985 or SVEN_RS02390 or SVEN_RS29170 or SVEN_RS26830 or SVEN_RS30320 or SVEN_RS07245 or SVEN_RS29625 or SVEN_RS24335 or SVEN_RS20315 or SVEN_RS04390 or SVEN_RS10985 or SVEN_RS02390 or SVEN_RS30320

114. 3-hydroxyacyl-[acyl-carrier-protein] dehydratase (iso-C15:0)
   (R)-3-Hydroxyisopentadecanoyl-[acyl-carrier protein] => H2O + trans-isopentadec-2-enoyl-[acyl-carrier protein]  (cytoplasm)

115. enoyl-[acyl-carrier-protein] reductase (NADH) (iso-C15:0)
   trans-isopentadec-2-enoyl-[acyl-carrier protein] + Nicotinamide adenine dinucleotide - reduced + H+ => Isopentadecanoyl-ACP (iso-C15:0ACP) + Nicotinamide adenine dinucleotide  (cytoplasm)
   Genes: SVEN_RS07100 or SVEN_RS30705

116. 3-oxoacyl-[acyl-carrier-protein] synthase (iso-C17:0)
   H+ + Isopentadecanoyl-ACP (iso-C15:0ACP) + Malonyl-[acyl-carrier protein] => 3-Oxoisoheptadecanoyl-[acyl-carrier protein] + acyl carrier protein + CO2  (cytoplasm)
   Genes: SVEN_RS10855 or SVEN_RS30915 or SVEN_RS33660 or SVEN_RS30710 or SVEN_RS10855 or SVEN_RS33655 or SVEN_RS30915 or SVEN_RS29670 or SVEN_RS33660 or SVEN_RS29650 or SVEN_RS30710

117. 3-oxoacyl-[acyl-carrier-protein] reductase (iso-C17:0)
   H+ + Nicotinamide adenine dinucleotide phosphate - reduced + 3-Oxoisoheptadecanoyl-[acyl-carrier protein] <=> (R)-3-Hydroxyisoheptadecanoyl-[acyl-carrier protein] + Nicotinamide adenine dinucleotide phosphate  (cytoplasm)
   Genes: SVEN_RS05880 or SVEN_RS07770 or SVEN_RS07105 or SVEN_RS04390 or SVEN_RS30945 or SVEN_RS29680 or SVEN_RS08140 or SVEN_RS07770 or SVEN_RS08135 or SVEN_RS07105 or SVEN_RS09815 or SVEN_RS04390 or SVEN_RS14785 or SVEN_RS30945 or SVEN_RS09090 or SVEN_RS10985 or SVEN_RS02390 or SVEN_RS29170 or SVEN_RS26830 or SVEN_RS30320 or SVEN_RS07245 or SVEN_RS29625 or SVEN_RS24335 or SVEN_RS20315 or SVEN_RS04390 or SVEN_RS10985 or SVEN_RS02390 or SVEN_RS30320

118. 3-hydroxyacyl-[acyl-carrier-protein] dehydratase (iso-C17:0)
   (R)-3-Hydroxyisoheptadecanoyl-[acyl-carrier protein] => trans-isoheptadec-2-enoyl-[acyl-carrier protein] + H2O  (cytoplasm)

119. enoyl-[acyl-carrier-protein] reductase (NADH) (iso-C17:0)
   H+ + trans-isoheptadec-2-enoyl-[acyl-carrier protein] + Nicotinamide adenine dinucleotide - reduced => Nicotinamide adenine dinucleotide + Isoheptadecanoyl-ACP (iso-C17:0ACP)  (cytoplasm)
   Genes: SVEN_RS07100 or SVEN_RS30705

120. enoyl-[acyl-carrier-protein] reductase (NADPH) (iso-C17:0)
   H+ + Nicotinamide adenine dinucleotide phosphate - reduced + trans-isoheptadec-2-enoyl-[acyl-carrier protein] => Isoheptadecanoyl-ACP (iso-C17:0ACP) + Nicotinamide adenine dinucleotide phosphate  (cytoplasm)
   Genes: SVEN_RS07100 or SVEN_RS30705

121. enoyl-[acyl-carrier-protein] reductase (NADPH) (iso-C15:0)
   H+ + Nicotinamide adenine dinucleotide phosphate - reduced + trans-isopentadec-2-enoyl-[acyl-carrier protein] => Nicotinamide adenine dinucleotide phosphate + Isopentadecanoyl-ACP (iso-C15:0ACP)  (cytoplasm)
   Genes: SVEN_RS07100 or SVEN_RS30705

122. enoyl-[acyl-carrier-protein] reductase (NADPH) (iso-C13:0)
   trans-isotridec-2-enoyl-[acyl-carrier protein] + Nicotinamide adenine dinucleotide phosphate - reduced + H+ => Nicotinamide adenine dinucleotide phosphate + Isotridecanoyl-ACP (iso-C13:0ACP)  (cytoplasm)
   Genes: SVEN_RS07100 or SVEN_RS30705

123. enoyl-[acyl-carrier-protein] reductase (NADPH) (iso-C11:0)
   H+ + Nicotinamide adenine dinucleotide phosphate - reduced + trans-isoundec-2-enoyl-[acyl-carrier protein] => Isoundecanoyl-ACP (iso-C11:0ACP) + Nicotinamide adenine dinucleotide phosphate  (cytoplasm)
   Genes: SVEN_RS07100 or SVEN_RS30705

124. enoyl-[acyl-carrier-protein] reductase (NADPH) (iso-C9:0)
   trans-isonon-2-enoyl-[acyl-carrier protein] + Nicotinamide adenine dinucleotide phosphate - reduced + H+ => Isononanoyl-ACP (iso-C9:0ACP) + Nicotinamide adenine dinucleotide phosphate  (cytoplasm)
   Genes: SVEN_RS07100 or SVEN_RS30705

125. enoyl-[acyl-carrier-protein] reductase (NADPH) (iso-C7:0)
   trans-isohep-2-enoyl-[acyl-carrier protein] + Nicotinamide adenine dinucleotide phosphate - reduced + H+ => Isoheptanoyl-ACP (iso-C7:0ACP) + Nicotinamide adenine dinucleotide phosphate  (cytoplasm)
   Genes: SVEN_RS07100 or SVEN_RS30705

126. enoyl-[acyl-carrier-protein] reductase (NADH) (n-C17:0)
   Nicotinamide adenine dinucleotide - reduced + trans-heptadec-2-enoyl-[acyl-carrier protein] + H+ => Heptadecanoyl-ACP (n-C17:0ACP) + Nicotinamide adenine dinucleotide  (cytoplasm)
   Genes: SVEN_RS07100 or SVEN_RS30705

127. enoyl-[acyl-carrier-protein] reductase (NADPH) (n-C17:0)
   H+ + Nicotinamide adenine dinucleotide phosphate - reduced + trans-heptadec-2-enoyl-[acyl-carrier protein] => Nicotinamide adenine dinucleotide phosphate + Heptadecanoyl-ACP (n-C17:0ACP)  (cytoplasm)
   Genes: SVEN_RS07100 or SVEN_RS30705

128. enoyl-[acyl-carrier-protein] reductase (NADH) (n-C18:0), EC 1.3.1.9
   trans-octadec-2-enoyl-[acyl-carrier protein] + Nicotinamide adenine dinucleotide - reduced + H+ => Nicotinamide adenine dinucleotide + Octadecanoyl-ACP (n-C18:0ACP)  (cytoplasm)
   Genes: SVEN_RS07100 or SVEN_RS30705

129. enoyl-[acyl-carrier-protein] reductase (NADPH) (n-C18:0), EC 1.3.1.10
   trans-octadec-2-enoyl-[acyl-carrier protein] + Nicotinamide adenine dinucleotide phosphate - reduced + H+ => Nicotinamide adenine dinucleotide phosphate + Octadecanoyl-ACP (n-C18:0ACP)  (cytoplasm)
   Genes: SVEN_RS07100 or SVEN_RS30705

130. enoyl-[acyl-carrier-protein] reductase (NADH) (n-C18:1), EC 1.3.1.9
   Nicotinamide adenine dinucleotide - reduced + H+ + trans-3-cis-11-vacceoyl-[acyl-carrier protein] => cis-octadec-11-enoyl-[acyl-carrier protein] (n-C18:1) + Nicotinamide adenine dinucleotide  (cytoplasm)
   Genes: SVEN_RS07100 or SVEN_RS30705

131. enoyl-[acyl-carrier-protein] reductase (NADPH) (n-C18:1), EC 1.3.1.10
   H+ + Nicotinamide adenine dinucleotide phosphate - reduced + trans-3-cis-11-vacceoyl-[acyl-carrier protein] => cis-octadec-11-enoyl-[acyl-carrier protein] (n-C18:1) + Nicotinamide adenine dinucleotide phosphate  (cytoplasm)
   Genes: SVEN_RS07100 or SVEN_RS30705

132. enoyl-[acyl-carrier-protein] reductase (NADH) (n-C4:0), EC 2.3.1.-
   But-2-enoyl-[acyl-carrier protein] + H+ + Nicotinamide adenine dinucleotide - reduced => Butyryl-ACP (n-C4:0ACP) + Nicotinamide adenine dinucleotide  (cytoplasm)
   Genes: SVEN_RS07100 or SVEN_RS30705

133. 3-oxoacyl-[acyl-carrier-protein] synthase (n-C6:0), EC 2.3.1.86
   Butyryl-ACP (n-C4:0ACP) + H+ + Malonyl-[acyl-carrier protein] => acyl carrier protein + CO2 + 3-Oxohexanoyl-[acyl-carrier protein]  (cytoplasm)
   Genes: SVEN_RS10855 or SVEN_RS30915 or SVEN_RS33660 or SVEN_RS30710 or SVEN_RS10855 or SVEN_RS33655 or SVEN_RS30915 or SVEN_RS29670 or SVEN_RS33660 or SVEN_RS29650 or SVEN_RS30710

134. 3-oxoacyl-[acyl-carrier-protein] reductase (n-C6:0), EC 1.1.1.100, 2.3.1.-, 2.3.1.85
   H+ + Nicotinamide adenine dinucleotide phosphate - reduced + 3-Oxohexanoyl-[acyl-carrier protein] <=> (R)-3-Hydroxyhexanoyl-[acyl-carrier protein] + Nicotinamide adenine dinucleotide phosphate  (cytoplasm)
   Genes: SVEN_RS05880 or SVEN_RS07770 or SVEN_RS07105 or SVEN_RS04390 or SVEN_RS30945 or SVEN_RS29680 or SVEN_RS08140 or SVEN_RS07770 or SVEN_RS08135 or SVEN_RS07105 or SVEN_RS09815 or SVEN_RS04390 or SVEN_RS14785 or SVEN_RS30945 or SVEN_RS09090 or SVEN_RS10985 or SVEN_RS02390 or SVEN_RS29170 or SVEN_RS26830 or SVEN_RS30320 or SVEN_RS07245 or SVEN_RS29625 or SVEN_RS24335 or SVEN_RS20315 or SVEN_RS04390 or SVEN_RS10985 or SVEN_RS02390 or SVEN_RS30320

135. 3-hydroxyacyl-[acyl-carrier-protein] dehydratase (n-C6:0), EC 2.3.1.-, 2.3.1.85, 2.3.1.86
   (R)-3-Hydroxyhexanoyl-[acyl-carrier protein] => H2O + trans-Hex-2-enoyl-[acyl-carrier protein]  (cytoplasm)

136. enoyl-[acyl-carrier-protein] reductase (NADH) (n-C6:0), EC 2.3.1.-
   H+ + trans-Hex-2-enoyl-[acyl-carrier protein] + Nicotinamide adenine dinucleotide - reduced => Hexanoyl-ACP (n-C6:0ACP) + Nicotinamide adenine dinucleotide  (cytoplasm)
   Genes: SVEN_RS07100 or SVEN_RS30705

137. 3-oxoacyl-[acyl-carrier-protein] synthase (n-C8:0), EC 2.3.1.86
   H+ + Hexanoyl-ACP (n-C6:0ACP) + Malonyl-[acyl-carrier protein] => 3-Oxooctanoyl-[acyl-carrier protein] + acyl carrier protein + CO2  (cytoplasm)
   Genes: SVEN_RS10855 or SVEN_RS30915 or SVEN_RS33660 or SVEN_RS30710 or SVEN_RS10855 or SVEN_RS33655 or SVEN_RS30915 or SVEN_RS29670 or SVEN_RS33660 or SVEN_RS29650 or SVEN_RS30710

138. 3-oxoacyl-[acyl-carrier-protein] reductase (n-C8:0), EC 1.1.1.100, 2.3.1.-, 2.3.1.85
   H+ + 3-Oxooctanoyl-[acyl-carrier protein] + Nicotinamide adenine dinucleotide phosphate - reduced <=> Nicotinamide adenine dinucleotide phosphate + (R)-3-Hydroxyoctanoyl-[acyl-carrier protein]  (cytoplasm)
   Genes: SVEN_RS05880 or SVEN_RS07770 or SVEN_RS07105 or SVEN_RS04390 or SVEN_RS30945 or SVEN_RS29680 or SVEN_RS08140 or SVEN_RS07770 or SVEN_RS08135 or SVEN_RS07105 or SVEN_RS09815 or SVEN_RS04390 or SVEN_RS14785 or SVEN_RS30945 or SVEN_RS09090 or SVEN_RS10985 or SVEN_RS02390 or SVEN_RS29170 or SVEN_RS26830 or SVEN_RS30320 or SVEN_RS07245 or SVEN_RS29625 or SVEN_RS24335 or SVEN_RS20315 or SVEN_RS04390 or SVEN_RS10985 or SVEN_RS02390 or SVEN_RS30320

139. 3-hydroxyacyl-[acyl-carrier-protein] dehydratase (n-C8:0), EC 2.3.1.-, 2.3.1.85, 2.3.1.86
   (R)-3-Hydroxyoctanoyl-[acyl-carrier protein] => H2O + trans-Oct-2-enoyl-[acyl-carrier protein]  (cytoplasm)

140. enoyl-[acyl-carrier-protein] reductase (NADH) (n-C8:0), EC 2.3.1.-
   Nicotinamide adenine dinucleotide - reduced + trans-Oct-2-enoyl-[acyl-carrier protein] + H+ => Octanoyl-ACP (n-C8:0ACP) + Nicotinamide adenine dinucleotide  (cytoplasm)
   Genes: SVEN_RS07100 or SVEN_RS30705

141. 3-oxoacyl-[acyl-carrier-protein] synthase (n-C10:0), EC 2.3.1.86
   H+ + Octanoyl-ACP (n-C8:0ACP) + Malonyl-[acyl-carrier protein] => acyl carrier protein + CO2 + 3-Oxodecanoyl-[acyl-carrier protein]  (cytoplasm)
   Genes: SVEN_RS10855 or SVEN_RS30915 or SVEN_RS33660 or SVEN_RS30710 or SVEN_RS10855 or SVEN_RS33655 or SVEN_RS30915 or SVEN_RS29670 or SVEN_RS33660 or SVEN_RS29650 or SVEN_RS30710

142. 3-oxoacyl-[acyl-carrier-protein] reductase (n-C10:0), EC 1.1.1.100, 2.3.1.-, 2.3.1.85
   H+ + 3-Oxodecanoyl-[acyl-carrier protein] + Nicotinamide adenine dinucleotide phosphate - reduced <=> (R)-3-Hydroxydecanoyl-[acyl-carrier protein] + Nicotinamide adenine dinucleotide phosphate  (cytoplasm)
   Genes: SVEN_RS05880 or SVEN_RS07770 or SVEN_RS07105 or SVEN_RS04390 or SVEN_RS30945 or SVEN_RS29680 or SVEN_RS08140 or SVEN_RS07770 or SVEN_RS08135 or SVEN_RS07105 or SVEN_RS09815 or SVEN_RS04390 or SVEN_RS14785 or SVEN_RS30945 or SVEN_RS09090 or SVEN_RS10985 or SVEN_RS02390 or SVEN_RS29170 or SVEN_RS26830 or SVEN_RS30320 or SVEN_RS07245 or SVEN_RS29625 or SVEN_RS24335 or SVEN_RS20315 or SVEN_RS04390 or SVEN_RS10985 or SVEN_RS02390 or SVEN_RS30320

143. 3-hydroxyacyl-[acyl-carrier-protein] dehydratase (n-C10:0), EC 2.3.1.-, 2.3.1.85, 2.3.1.86
   (R)-3-Hydroxydecanoyl-[acyl-carrier protein] => H2O + trans-Dec-2-enoyl-[acyl-carrier protein]  (cytoplasm)

144. enoyl-[acyl-carrier-protein] reductase (NADH) (n-C10:0), EC 2.3.1.-
   Nicotinamide adenine dinucleotide - reduced + trans-Dec-2-enoyl-[acyl-carrier protein] + H+ => Nicotinamide adenine dinucleotide + Decanoyl-ACP (n-C10:0ACP)  (cytoplasm)
   Genes: SVEN_RS07100 or SVEN_RS30705

145. 3-oxoacyl-[acyl-carrier-protein] synthase (n-C12:0), EC 2.3.1.86
   H+ + Decanoyl-ACP (n-C10:0ACP) + Malonyl-[acyl-carrier protein] => acyl carrier protein + CO2 + 3-Oxododecanoyl-[acyl-carrier protein]  (cytoplasm)
   Genes: SVEN_RS10855 or SVEN_RS30915 or SVEN_RS33660 or SVEN_RS30710 or SVEN_RS10855 or SVEN_RS33655 or SVEN_RS30915 or SVEN_RS29670 or SVEN_RS33660 or SVEN_RS29650 or SVEN_RS30710

146. 3-oxoacyl-[acyl-carrier-protein] reductase (n-C12:0), EC 1.1.1.100, 2.3.1.-, 2.3.1.85
   H+ + Nicotinamide adenine dinucleotide phosphate - reduced + 3-Oxododecanoyl-[acyl-carrier protein] <=> Nicotinamide adenine dinucleotide phosphate + (R)-3-Hydroxydodecanoyl-[acyl-carrier protein]  (cytoplasm)
   Genes: SVEN_RS05880 or SVEN_RS07770 or SVEN_RS07105 or SVEN_RS04390 or SVEN_RS30945 or SVEN_RS29680 or SVEN_RS08140 or SVEN_RS07770 or SVEN_RS08135 or SVEN_RS07105 or SVEN_RS09815 or SVEN_RS04390 or SVEN_RS14785 or SVEN_RS30945 or SVEN_RS09090 or SVEN_RS10985 or SVEN_RS02390 or SVEN_RS29170 or SVEN_RS26830 or SVEN_RS30320 or SVEN_RS07245 or SVEN_RS29625 or SVEN_RS24335 or SVEN_RS20315 or SVEN_RS04390 or SVEN_RS10985 or SVEN_RS02390 or SVEN_RS30320

147. 3-hydroxyacyl-[acyl-carrier-protein] dehydratase (n-C12:0), EC 2.3.1.-, 2.3.1.85, 2.3.1.86
   (R)-3-Hydroxydodecanoyl-[acyl-carrier protein] => trans-Dodec-2-enoyl-[acyl-carrier protein] + H2O  (cytoplasm)

148. enoyl-[acyl-carrier-protein] reductase (NADH) (n-C12:0), EC 2.3.1.-
   H+ + trans-Dodec-2-enoyl-[acyl-carrier protein] + Nicotinamide adenine dinucleotide - reduced => Nicotinamide adenine dinucleotide + Dodecanoyl-ACP (n-C12:0ACP)  (cytoplasm)
   Genes: SVEN_RS07100 or SVEN_RS30705

149. 3-oxoacyl-[acyl-carrier-protein] synthase (n-C14:0), EC 2.3.1.86
   Dodecanoyl-ACP (n-C12:0ACP) + H+ + Malonyl-[acyl-carrier protein] => acyl carrier protein + CO2 + 3-Oxotetradecanoyl-[acyl-carrier protein]  (cytoplasm)
   Genes: SVEN_RS10855 or SVEN_RS30915 or SVEN_RS33660 or SVEN_RS30710 or SVEN_RS10855 or SVEN_RS33655 or SVEN_RS30915 or SVEN_RS29670 or SVEN_RS33660 or SVEN_RS29650 or SVEN_RS30710

150. 3-oxoacyl-[acyl-carrier-protein] reductase (n-C14:0), EC 1.1.1.100, 2.3.1.-, 2.3.1.85
   H+ + 3-Oxotetradecanoyl-[acyl-carrier protein] + Nicotinamide adenine dinucleotide phosphate - reduced <=> Nicotinamide adenine dinucleotide phosphate + (R)-3-Hydroxytetradecanoyl-[acyl-carrier protein]  (cytoplasm)
   Genes: SVEN_RS05880 or SVEN_RS07770 or SVEN_RS07105 or SVEN_RS04390 or SVEN_RS30945 or SVEN_RS29680 or SVEN_RS08140 or SVEN_RS07770 or SVEN_RS08135 or SVEN_RS07105 or SVEN_RS09815 or SVEN_RS04390 or SVEN_RS14785 or SVEN_RS30945 or SVEN_RS09090 or SVEN_RS10985 or SVEN_RS02390 or SVEN_RS29170 or SVEN_RS26830 or SVEN_RS30320 or SVEN_RS07245 or SVEN_RS29625 or SVEN_RS24335 or SVEN_RS20315 or SVEN_RS04390 or SVEN_RS10985 or SVEN_RS02390 or SVEN_RS30320

151. 3-hydroxyacyl-[acyl-carrier-protein] dehydratase (n-C14:0), EC 2.3.1.-, 2.3.1.85, 2.3.1.86
   (R)-3-Hydroxytetradecanoyl-[acyl-carrier protein] => trans-Tetradec-2-enoyl-[acyl-carrier protein] + H2O  (cytoplasm)

152. enoyl-[acyl-carrier-protein] reductase (NADH) (n-C14:0), EC 2.3.1.-
   trans-Tetradec-2-enoyl-[acyl-carrier protein] + H+ + Nicotinamide adenine dinucleotide - reduced => Myristoyl-ACP (n-C14:0ACP) + Nicotinamide adenine dinucleotide  (cytoplasm)
   Genes: SVEN_RS07100 or SVEN_RS30705

153. 3-oxoacyl-[acyl-carrier-protein] synthase (n-C16:0), EC 2.3.1.86
   Myristoyl-ACP (n-C14:0ACP) + H+ + Malonyl-[acyl-carrier protein] => 3-Oxohexadecanoyl-[acyl-carrier protein] + acyl carrier protein + CO2  (cytoplasm)
   Genes: SVEN_RS10855 or SVEN_RS30915 or SVEN_RS33660 or SVEN_RS30710 or SVEN_RS10855 or SVEN_RS33655 or SVEN_RS30915 or SVEN_RS29670 or SVEN_RS33660 or SVEN_RS29650 or SVEN_RS30710

154. 3-oxoacyl-[acyl-carrier-protein] reductase (n-C16:0), EC 1.1.1.100, 2.3.1.-, 2.3.1.85
   3-Oxohexadecanoyl-[acyl-carrier protein] + Nicotinamide adenine dinucleotide phosphate - reduced + H+ <=> R-3-hydroxypalmitoyl-[acyl-carrier protein] + Nicotinamide adenine dinucleotide phosphate  (cytoplasm)
   Genes: SVEN_RS05880 or SVEN_RS07770 or SVEN_RS07105 or SVEN_RS04390 or SVEN_RS30945 or SVEN_RS29680 or SVEN_RS08140 or SVEN_RS07770 or SVEN_RS08135 or SVEN_RS07105 or SVEN_RS09815 or SVEN_RS04390 or SVEN_RS14785 or SVEN_RS30945 or SVEN_RS09090 or SVEN_RS10985 or SVEN_RS02390 or SVEN_RS29170 or SVEN_RS26830 or SVEN_RS30320 or SVEN_RS07245 or SVEN_RS29625 or SVEN_RS24335 or SVEN_RS20315 or SVEN_RS04390 or SVEN_RS10985 or SVEN_RS02390 or SVEN_RS30320

155. 3-hydroxyacyl-[acyl-carrier-protein] dehydratase (n-C16:0), EC 2.3.1.-, 2.3.1.85, 2.3.1.86
   R-3-hydroxypalmitoyl-[acyl-carrier protein] => trans-Hexadec-2-enoyl-[acyl-carrier protein] + H2O  (cytoplasm)

156. enoyl-[acyl-carrier-protein] reductase (NADH) (n-C16:0), EC 1.3.1.9
   Nicotinamide adenine dinucleotide - reduced + trans-Hexadec-2-enoyl-[acyl-carrier protein] + H+ => Palmitoyl-ACP (n-C16:0ACP) + Nicotinamide adenine dinucleotide  (cytoplasm)
   Genes: SVEN_RS07100 or SVEN_RS30705

157. 3-oxoacyl-[acyl-carrier-protein] synthase (n-C18:0), EC 2.3.1.41
   H+ + Palmitoyl-ACP (n-C16:0ACP) + Malonyl-[acyl-carrier protein] => CO2 + acyl carrier protein + 3-Oxooctadecanoyl-[acyl-carrier protein]  (cytoplasm)
   Genes: SVEN_RS10855 or SVEN_RS30915 or SVEN_RS33660 or SVEN_RS30710 or SVEN_RS10855 or SVEN_RS33655 or SVEN_RS30915 or SVEN_RS29670 or SVEN_RS33660 or SVEN_RS29650 or SVEN_RS30710

158. 3-oxoacyl-[acyl-carrier-protein] reductase (n-C18:0), EC 1.1.1.100
   H+ + 3-Oxooctadecanoyl-[acyl-carrier protein] + Nicotinamide adenine dinucleotide phosphate - reduced <=> Nicotinamide adenine dinucleotide phosphate + (R)-3-Hydroxyoctadecanoyl-[acyl-carrier protein]  (cytoplasm)
   Genes: SVEN_RS05880 or SVEN_RS07770 or SVEN_RS07105 or SVEN_RS04390 or SVEN_RS30945 or SVEN_RS29680 or SVEN_RS08140 or SVEN_RS07770 or SVEN_RS08135 or SVEN_RS07105 or SVEN_RS09815 or SVEN_RS04390 or SVEN_RS14785 or SVEN_RS30945 or SVEN_RS09090 or SVEN_RS10985 or SVEN_RS02390 or SVEN_RS29170 or SVEN_RS26830 or SVEN_RS30320 or SVEN_RS07245 or SVEN_RS29625 or SVEN_RS24335 or SVEN_RS20315 or SVEN_RS04390 or SVEN_RS10985 or SVEN_RS02390 or SVEN_RS30320

Subsystem: Cell Envelope Biosynthesis